Aliivibrio_sp_A11_bc57_testmultiplegenomes (TheMEMOLab/SalmonMicrobialGenomeAtlas_SMGA): Cholesterol metabolism
Organism: an organism or community that the file does not name
5 reactions and 4 genes.

- Dimethylallyl diphosphate + Isopentenyl diphosphate -> Geranyl diphosphate + Diphosphate in the cytosol. Dimethylallyltranstransferase (EC 2.5.1.1), encoded by Aliivibrio_sp._A11_bc57__testmultiplegenomes.RAST.CDS.1531.
- Geranyl diphosphate + Isopentenyl diphosphate -> Farnesyl diphosphate + Diphosphate in the cytosol. Geranyltranstransferase (EC 2.5.1.10), encoded by Aliivibrio_sp._A11_bc57__testmultiplegenomes.RAST.CDS.1531.
- Farnesyl diphosphate + Isopentenyl diphosphate -> Diphosphate + trans,trans,cis-Geranylgeranyl diphosphate in the cytosol. Farnesyltranstransferase (Trans, Trans, Cis-Geranylgeranyl Diphosphate-Generating) (EC 2.5.1.-), encoded by Aliivibrio_sp._A11_bc57__testmultiplegenomes.RAST.CDS.46.
- Farnesyl diphosphate + 5 Isopentenyl diphosphate -> all-trans-Octaprenyl diphosphate + 5 Diphosphate in the cytosol. Octaprenyl pyrophosphate synthase (EC 2.5.1.90), encoded by Aliivibrio_sp._A11_bc57__testmultiplegenomes.RAST.CDS.1999.
- CoA + (R)-mevalonate + 2 NADP+ <-> 2 H+ + Hydroxymethylglutaryl-CoA + 2 NADPH in the cytosol. (R)-Mevalonate:NADP+ Oxidoreductase (Coa Acylating), encoded by Aliivibrio_sp._A11_bc57__testmultiplegenomes.RAST.CDS.4010.

Genes: Aliivibrio_sp._A11_bc57__testmultiplegenomes.RAST.CDS.1531, Aliivibrio_sp._A11_bc57__testmultiplegenomes.RAST.CDS.46, Aliivibrio_sp._A11_bc57__testmultiplegenomes.RAST.CDS.1999, Aliivibrio_sp._A11_bc57__testmultiplegenomes.RAST.CDS.4010